One subsystem of Path2Models BMID000000142219, a genome-scale metabolic model of Bifidobacterium thermophilum RBL67: 1 reaction and 1 gene.
The model assigns no subsystems; reactions are grouped by the KEGG pathway of their KEGG reaction, so a group may be only a fragment of its pathway. Arrows are two-way because the pipeline did not curate directions.

- H(+) + CoA + N-acetyl demethylphosphinothricin ⇌ acetyl-CoA(4-) + demethyl-phosphinothricin in the intracellular. acetyl-CoA:demethylphosphinothricin N-acetyltransferase (EC 2.3.1.-), encoded by D805_0816.

Subsystem: Phosphonate and phosphinate metabolism